Exchange and demand reactions in Saccharomyces cerevisiae S288C
Subsystem of yeast801 (daiki-ida/FastKnock), a genome-scale metabolic model of Saccharomyces cerevisiae S288C. It holds 166 reactions.

Boundary reactions, extracellular, leaves the system: (1->3)-beta-D-glucan; (R)-carnitine; (R)-lactate; (R)-mevalonate; (R)-pantothenate; (R,R)-2,3-butanediol; (S)-3-methyl-2-oxopentanoate; (S)-lactate; (S)-malate; 1-(sn-glycero-3-phospho)-1D-myo-inositol; 1-acylglycerophosphocholine; 2'-deoxyadenosine; 2'-deoxyguanosine; 2'-deoxyinosine; 2'-deoxyuridine; 2-isopropylmalate; 2-methylbutanal; 2-methylbutanol; 2-methylbutyl acetate; 2-oxoglutarate; 2-phenylethanol; 3-methylbutanal; 4-aminobenzoate; 5-aminolevulinate; 5-formyltetrahydrofolic acid; 7,8-diaminononanoate; 8-amino-7-oxononanoate; 9H-xanthine; acetaldehyde; acetate; adenine; adenosine 3',5'-bismonophosphate; adenosine; allantoate; allantoin; trehalose; alpha-D-glucosamine 6-phosphate; bicarbonate; biotin; carbon dioxide; choline; citrate; cytidine; cytosine; D-arabinose; D-fructose; D-galactose; D-galacturonate; D-glucitol; D-mannose; D-ribose; D-xylose; decanoate; deoxycytidine; dTTP; episterol; ergosterol; ethanol; ethanolamine; ethyl acetate; fecosterol; FMN; folate; formate; fumarate; gamma-aminobutyrate; glutathione disulfide; glutathione; glycerol; L-glycine; glycolaldehyde; glyoxylate; guanine; guanosine; hexadecanal; hypoxanthine; indol-3-ylacetaldehyde; inosine; isoamyl acetate; isoamylol; isobutanol; isobutyl acetate; isobutyraldehyde; L-alanine; L-arabinitol; L-arabinose; L-arginine; L-asparagine; L-aspartate; L-cysteine; L-glucitol; L-glutamate; L-glutamine; L-histidine; L-homoserine; L-isoleucine; L-leucine; L-lysine; L-methionine; L-phenylalanine; L-proline; L-serine; L-sorbose; L-threonine; L-tryptophan; L-tyrosine; L-valine; lanosterol; laurate; maltose; myo-inositol; N,N'-diformyldityrosine; nicotinate; NMN; octanoate; ornithine; oxaloacetate; palmitate; palmitoleate; pectin; phenethyl acetate; phenylacetaldehyde; putrescine; pyridoxine; pyruvate; riboflavin; S-adenosyl-L-methionine; S-methyl-L-methionine; sn-glycero-3-phosphocholine; spermidine; spermine; stearate; succinate; sucrose; sulphite; taurine; TDP; thiamine; TMP; thymidine; tryptophol; uracil; urea; uridine; xanthosine; xylitol; zymosterol; 14-demethyllanosterol; ergosta-5,7,22,24(28)-tetraen-3beta-ol; butyrate.
Boundary reactions, extracellular, leaves the system: hexanoate; oleate; myristate; raffinose; melibiose.
Boundary reactions, extracellular, both ways: ammonium; D-glucose; H+; iron(2+); oxygen; phosphate; potassium; sodium; sulphate; H2O.
Boundary reactions, cytoplasm, leaves the system: biomass.